Carbon fixation pathways in prokaryotes in Heliobacterium modesticaldum (strain ATCC 51547 / Ice1)
Subsystem of Path2Models BMID000000140394, a genome-scale metabolic model of Heliobacterium modesticaldum (strain ATCC 51547 / Ice1). It holds 31 reactions and 65 genes.
The model assigns no subsystems; reactions are grouped by the KEGG pathway of their KEGG reaction, so a group may be only a fragment of its pathway. Arrows are two-way because the pipeline did not curate directions.

reaction | equation | compartment | EC | gene rule | PMID
Succinate:CoA ligase (ADP-forming) | ADP + phosphate + succinyl-CoA(5-) <-> CoA + succinate(2-) + ATP | intracellular | 6.2.1.4, 6.2.1.5 | HM1_0374 or HM1_0375 | -
Succinate:(acceptor) oxidoreductase | H(+) + succinate(2-) + FAD <-> H(+) + FADH2 + fumarate(2-) | intracellular | 1.3.5.1, 1.3.99.1 | HM1_0371 or HM1_0372 or HM1_0373 | -
(S)-malate hydro-lyase (fumarate-forming) | H2O + fumarate(2-) <-> (S)-malate | intracellular | 4.2.1.2 | HM1_0463 or HM1_0464 or MetaCyc_GI46_319_MONOMER or MetaCyc_GI46_320_MONOMER | -
(S)-malate:NAD+ oxidoreductase | H(+) + NADH(2-) + oxaloacetate <-> NAD(+) + (S)-malate | intracellular | 1.1.1.299, 1.1.1.37, 1.1.1.38 | HM1_1472 | -
succinyl-CoA:malate CoA-transferase | succinyl-CoA(5-) + (S)-malate <-> (S)-malyl-CoA + succinate(2-) | intracellular | 2.8.3.- | HM1_0374 or HM1_0375 | -
(3S)-3-carboxy-3-hydroxypropanoyl-CoA glyoxylate-lyase (acetyl-CoA-forming) | acetyl-CoA(4-) + glyoxylate <-> (S)-malyl-CoA | intracellular | 4.1.3.24 | - | -
(S)-3-Hydroxybutanoyl-CoA:NAD+ oxidoreductase | H(+) + NADH(2-) + acetoacetyl-CoA(4-) <-> (S)-3-hydroxybutanoyl-CoA(4-) + NAD(+) | intracellular | 1.1.1.157, 1.1.1.211, 1.1.1.35 | HM1_0073 or HM1_0895 | -
(S)-3-Hydroxybutanoyl-CoA hydro-lyase | H2O + crotonoyl-CoA(4-) <-> (S)-3-hydroxybutanoyl-CoA(4-) | intracellular | 4.2.1.-, 4.2.1.116, 4.2.1.17, 4.2.1.55 | HM1_0893 or MetaCyc_GI46_1076_MONOMER | -
5-methyltetrahydrofolate:NAD+ oxidoreductase | H(+) + NADH(2-) + (6R)-5,10-methylenetetrahydrofolate <-> 5-methyltetrahydrofolate(2-) + NAD(+) | intracellular | 1.5.1.20 | HM1_1450 or MetaCyc_GI46_1443_MONOMER | -
isocitrate hydro-lyase (cis-aconitate-forming) | H2O + cis-aconitate(3-) <-> isocitrate(3-) | intracellular | 4.2.1.3 | HM1_0105 | -
Isocitrate:NADP+ oxidoreductase (decarboxylating) | CO(2) + 2-oxoglutarate + NADPH <-> NADP(+) + isocitrate(3-) | intracellular | 1.1.1.42 | HM1_1471 | -
5,10-methylenetetrahydrofolate:NADP+ oxidoreductase | (6R)-5,10-methylenetetrahydrofolate + NADP(+) <-> (6R)-5,10-methenyltetrahydrofolate + NADPH | intracellular | 1.5.1.5 | HM1_1888 or MetaCyc_GI46_1880_MONOMER | -
5,10-Methenyltetrahydrofolate 5-hydrolase (decyclizing) | H2O + (6R)-5,10-methenyltetrahydrofolate <-> H(+) + 10-formyltetrahydrofolate(2-) | intracellular | 3.5.4.9, 6.3.4.3 | HM1_1888 or MetaCyc_GI46_1881_MONOMER | -
Formate:tetrahydrofolate ligase (ADP-forming) | ATP + formate + (6S)-5,6,7,8-tetrahydrofolate <-> 10-formyltetrahydrofolate(2-) + ADP + phosphate | intracellular | 3.5.4.9, 6.3.4.3 | HM1_0672 or HM1_3106 or HM1_3107 or MetaCyc_GI46_1297_MONOMER | -
formate:NADP+ oxidoreductase | formate + NADP(+) <-> CO(2) + NADPH | intracellular | 1.2.1.2, 1.2.1.43 | HM1_1745 or HM1_1736 or MetaCyc_GI46_1737_MONOMER or MetaCyc_GI46_2800_MONOMER | -
2-oxoglutarate:ferredoxin oxidoreductase (decarboxylating) | 2 H(+) + CO(2) + 2 reduced ferredoxin + succinyl-CoA(5-) <-> CoA + 2 oxidized ferredoxin + 2-oxoglutarate | intracellular | 1.2.7.3 | HM1_0357 or HM1_0358 or HM1_0359 or HM1_0360 or HM1_0802 or HM1_0803 or HM1_0804 or HM1_0805 or HM1_2762 or HM1_2763 or HM1_2766 or HM1_2767 | -
pyruvate:ferredoxin 2-oxidoreductase (CoA-acetylating) | H(+) + CO(2) + reduced ferredoxin + acetyl-CoA(4-) <-> CoA + oxidized ferredoxin + pyruvate | intracellular | 1.2.7.-, 1.2.7.1 | HM1_0807 | -
ATP:pyruvate,phosphate phosphotransferase | pyruvate + ATP + phosphate <-> H(+) + diphosphate(3-) + AMP + phosphoenolpyruvate | intracellular | 2.7.9.1 | HM1_2461 or MetaCyc_GI46_2477_MONOMER | -
phosphate:oxaloacetate carboxy-lyase (adding phosphate;phosphoenolpyruvate-forming) | H(+) + oxaloacetate + phosphate <-> CO(2) + H2O + phosphoenolpyruvate | intracellular | 4.1.1.31 | HM1_2773 | -
ATP:pyruvate,water phosphotransferase | H2O + pyruvate + ATP <-> 2 H(+) + AMP + phosphoenolpyruvate + phosphate | intracellular | 2.7.9.2 | HM1_0076 or HM1_1600 or MetaCyc_GI46_2477_MONOMER | -
Acetate:CoA ligase (AMP-forming) | diphosphate(3-) + AMP + acetyl-CoA(4-) <-> CoA + acetate + ATP | intracellular | 6.2.1.1 | HM1_0951 or MetaCyc_GI46_1018_MONOMER or MetaCyc_GI46_1071_MONOMER | -
ATP:acetate phosphotransferase | acetyl phosphate(2-) + ADP <-> acetate + ATP | intracellular | 2.7.2.1, 2.7.2.15 | HM1_2157 or MetaCyc_GI46_2149_MONOMER | -
Pyruvate:carbon-dioxide ligase (ADP-forming) | pyruvate + ATP + bicarbonate <-> H(+) + oxaloacetate + ADP + phosphate | intracellular | 6.4.1.1 | HM1_0282 or MetaCyc_GI46_501_MONOMER | -
citrate hydro-lyase (cis-aconitate-forming) | H2O + cis-aconitate(3-) <-> citrate | intracellular | 4.2.1.3, 4.2.1.4 | HM1_0105 or MetaCyc_GI46_105_MONOMER | -
Acetyl-CoA:acetyl-CoA C-acetyltransferase | CoA + acetoacetyl-CoA(4-) <-> 2 acetyl-CoA(4-) | intracellular | 2.3.1.16, 2.3.1.9 | HM1_0896 | -
acetyl-CoA:phosphate acetyltransferase | CoA + acetyl phosphate(2-) <-> acetyl-CoA(4-) + phosphate | intracellular | 2.3.1.8 | HM1_0445 or MetaCyc_GI46_338_MONOMER | -
Acetyl-CoA:carbon-dioxide ligase (ADP-forming) | H(+) + malonyl-CoA(5-) + ADP + phosphate <-> acetyl-CoA(4-) + ATP + bicarbonate | intracellular | 6.4.1.2 | HM1_0080 or HM1_0081 or HM1_0283 | -
Propanoyl-CoA:carbon-dioxide ligase (ADP-forming) | H(+) + (S)-methylmalonyl-CoA(5-) + ADP + phosphate <-> ATP + bicarbonate + propionyl-CoA(4-) | intracellular | 6.4.1.3 | HM1_0378 | -
(R)-Methylmalonyl-CoA CoA-carbonylmutase | succinyl-CoA(5-) <-> (R)-methylmalonyl-CoA(5-) | intracellular | 5.4.99.2 | HM1_0376 or HM1_0377 or HM1_0899 | -
Vinylacetyl-CoA delta3-delta2-isomerase | crotonoyl-CoA(4-) <-> vinylacetyl-CoA(4-) | intracellular | 5.3.3.3 | - | -
4-hydroxybutanoyl-CoA hydro-lyase | H2O + vinylacetyl-CoA(4-) <-> 4-hydroxybutyryl-CoA(4-) | intracellular | 4.2.1.120 | - | -

Genes: HM1_0951, MetaCyc_GI46_1018_MONOMER, MetaCyc_GI46_1071_MONOMER, HM1_0357, HM1_0358, HM1_0359, HM1_0360, HM1_0802, HM1_0803, HM1_0804, HM1_0805, HM1_2762, HM1_2763, HM1_2766, HM1_2767, HM1_0374, HM1_0375, HM1_0463, HM1_0464, MetaCyc_GI46_319_MONOMER, MetaCyc_GI46_320_MONOMER, HM1_0105, MetaCyc_GI46_105_MONOMER, HM1_1472, HM1_0073, HM1_0895, HM1_0896, HM1_0376, HM1_0377, HM1_0899, HM1_0378, HM1_0445, MetaCyc_GI46_338_MONOMER, HM1_2157, MetaCyc_GI46_2149_MONOMER, HM1_1471, HM1_2461, MetaCyc_GI46_2477_MONOMER, HM1_0080, HM1_0081, HM1_0283, HM1_0371, HM1_0372, HM1_0373, HM1_1450, MetaCyc_GI46_1443_MONOMER, HM1_1888, MetaCyc_GI46_1881_MONOMER, MetaCyc_GI46_1880_MONOMER, HM1_0672, HM1_3106, HM1_3107, MetaCyc_GI46_1297_MONOMER, HM1_1745, HM1_1736, MetaCyc_GI46_1737_MONOMER, MetaCyc_GI46_2800_MONOMER, HM1_2773, HM1_0282, MetaCyc_GI46_501_MONOMER, HM1_0076, HM1_1600, HM1_0807, HM1_0893, MetaCyc_GI46_1076_MONOMER